One subsystem of D_piger (behzadk/ParaGEM), a genome-scale metabolic model of an organism or community that the file does not name: 33 reactions and 27 genes.
The model file names no subsystems; reactions are grouped by the subsystem or pathway that their identifiers have in BiGG, VMH, KEGG or MetaCyc, so a group may be only a fragment of its pathway.

- H+ [cytosol] + 2 Chloride [periplasm] → 2 Chloride [cytosol] + H+ [periplasm]. Chloride transport out via proton antiport (2:1) (periplasm), encoded by EEB32354_1.
- ATP [cytosol] + H2O [cytosol] + Fe3+ [periplasm] → ADP [cytosol] + Fe3+ [cytosol] + H+ [cytosol] + Phosphate [cytosol]. Iron (III) transport via ABC system (periplasm to cytoplasm) (EC 3.6.3.30), no gene assigned.
- ATP [cytosol] + H2O [cytosol] + Fe-enterobactin [periplasm] → ADP [cytosol] + Fe-enterobactin [cytosol] + H+ [cytosol] + Phosphate [cytosol]. Fe-enterobactin transport via ABC system (periplasm) (EC 3.6.3.34), no gene assigned.
- 2 Fe-enterobactin + Reduced FMN → 2 Enterochelin + 2 Fe2+ + FMN + 2 H+ in the cytosol. Fe-enterobactin reduction (Fe(III)-unloading), no gene assigned.
- Fe2+ [cytosol] + H+ [periplasm] → H+ [cytosol] + Fe2+ [periplasm]. Iron (Fe+2) transport out via proton antiport (periplasm), encoded by EEB34060_1.
- ATP [cytosol] + H2O [cytosol] + Fe2+ [periplasm] → ADP [cytosol] + Fe2+ [cytosol] + H+ [cytosol] + Phosphate [cytosol]. Iron (II) transport via ABC system (periplasm), encoded by EEB33757_1.
- Fe2+ [periplasm] → Fe2+ [cytosol]. Iron (+2) transport in via permease (no H+), encoded by EEB32759_1.
- Enterochelin [periplasm] + H+ [periplasm] → H+ [cytosol] + Enterochelin [extracellular space]. Enterochelin transport (secretion periplasm), encoded by EEB32726_1.
- ATP [cytosol] + H2O [cytosol] + Magnesium [periplasm] → ADP [cytosol] + H+ [cytosol] + Magnesium [cytosol] + Phosphate [cytosol]. Magnesium (Mg+2) ABC transporter (ubtake, periplasm) (EC 3.6.3.2), encoded by EEB32397_1.
- Sodium [cytosol] + H+ [periplasm] → H+ [cytosol] + Sodium [periplasm]. Sodium transport out via proton antiport (cytoplasm to periplasm), encoded by EEB32536_1.
- Ammonium [periplasm] ⇌ Ammonium [cytosol]. Ammonia reversible transport (periplasm), spontaneous (no gene).
- Nitrite [cytosol] + Nitrate [periplasm] → Nitrate [cytosol] + Nitrite [periplasm]. Nitrate transport in via nitrite antiport (periplasm), no gene assigned.
- H+ [periplasm] + Phosphate [periplasm] ⇌ H+ [cytosol] + Phosphate [cytosol]. Phosphate reversible transport via symport (periplasm), encoded by EEB32685_1.
- ATP [cytosol] + H2O [cytosol] + Salmochelin-S4-Fe-III [periplasm] → ADP [cytosol] + H+ [cytosol] + Phosphate [cytosol] + Salmochelin-S4-Fe-III [cytosol]. Salmochelin S4 Fe III transport via ABC system periplasm, no gene assigned.
- Reduced FMN + 2 Salmochelin-S4-Fe-III → 2 Fe2+ + FMN + 2 H+ + 2 Salmochelin-S4 in the cytosol. Salmochelin S4 Fe III reduction Fe III unloading, no gene assigned.
- H+ [periplasm] + Salmochelin-S4 [periplasm] → H+ [cytosol] + Salmochelin-S4 [extracellular space]. Salmochelin S4 transport secretion periplasm, no gene assigned.
- H+ [periplasm] + Sulfate [periplasm] → H+ [cytosol] + Sulfate [cytosol]. Sulfate transport in via proton symport (periplasm to cytoplasm), no gene assigned.
- Cadmium [cytosol] + H+ [periplasm] → H+ [cytosol] + Cadmium [periplasm]. Cadmium (Cd+2) transport out via proton antiport (periplasm), encoded by EEB34060_1.
- Cadmium [periplasm] → Cadmium [cytosol]. Cadmium (+2) transport in via permease (no H+), encoded by EEB32759_1.
- ATP [cytosol] + H2O [cytosol] + Co2+ [periplasm] → ADP [cytosol] + Co2+ [cytosol] + H+ [cytosol] + Phosphate [cytosol]. Cobalt II transport via ABC system periplasm I, encoded by EEB34132_1 and EEB34134_1 and EEB34135_1.
- Co2+ [cytosol] + H+ [periplasm] → H+ [cytosol] + Co2+ [periplasm]. Cobalt (Co+2) transport out via proton antiport (periplasm), encoded by EEB34060_1.
- Co2+ [periplasm] → Co2+ [cytosol]. Cobalt transport in via permease (no H+), encoded by EEB32759_1.
- ATP [cytosol] + Cu2+ [cytosol] + H2O [cytosol] → ADP [cytosol] + H+ [cytosol] + Phosphate [cytosol] + Cu2+ [periplasm]. Copper (Cu+2) ABC transporter (periplasm) (EC 3.6.3.4), encoded by EEB32738_1.
- Cu2+ [periplasm] → Cu2+ [cytosol]. Copper transport in via permease (no H+), encoded by EEB32759_1.
- H+ [periplasm] + Potassium [periplasm] → H+ [cytosol] + Potassium [cytosol]. Potassium transport in via proton symport (periplasm), encoded by EEB32001_1 or EEB34020_1 or (EEB33722_1 and EEB33723_1 and EEB34226_1).
- Potassium [cytosol] + H+ [periplasm] → H+ [cytosol] + Potassium [periplasm]. Potassium transport out via proton antiport (periplasm), encoded by EEB32536_1 or EEB33424_1 or EEB34072_1.
- Mn2+ [cytosol] + H+ [periplasm] → H+ [cytosol] + Mn2+ [periplasm]. Manganese (Mn+2) transport out via proton antiport (periplasm), encoded by EEB34060_1.
- Mn2+ [periplasm] → Mn2+ [cytosol]. Manganese transport in via permease (no H+), encoded by EEB32759_1.
- Nickel [cytosol] + H+ [periplasm] → H+ [cytosol] + Nickel [periplasm]. Nickle (Ni+2) transport out via proton antiport (periplasm), encoded by EEB34060_1.
- ATP [cytosol] + H2O [cytosol] + Nickel [periplasm] → ADP [cytosol] + H+ [cytosol] + Nickel [cytosol] + Phosphate [cytosol]. Nickel transport via ABC system (uptake, periplasm) (EC 3.6.3.24), encoded by (EEB34132_1 and EEB34134_1 and EEB34135_1) or (EEB32418_1 and EEB32420_1 and EEB32421_1 and EEB32422_1 and EEB34399_1).
- Zinc [cytosol] + H+ [periplasm] → H+ [cytosol] + Zinc [periplasm]. Zinc (Zn+2) transport out via proton antiport (periplasm), encoded by EEB34060_1.
- Zinc [periplasm] → Zinc [cytosol]. Zinc transport in via permease (no H+), encoded by EEB32759_1.
- ATP [cytosol] + H2O [cytosol] + Zinc [periplasm] → ADP [cytosol] + H+ [cytosol] + Phosphate [cytosol] + Zinc [cytosol]. Zinc (Zn+2) transport via ABC system (periplasm) (EC 3.6.3.5), encoded by EEB34118_1 and EEB34120_1 and EEB34838_1.

Subsystem: Inorganic Ion Transport and Metabolism